Reactions with no subsystem in Saccharomyces cerevisiae S288C (part 86 of 132)
Subsystem of modelSCE_Amylase (edkerk/pcSecYeastSpecies), a genome-scale metabolic model of Saccharomyces cerevisiae S288C. It holds 21266 reactions and 874 genes.

17126. YNL268W_Post_translation_PSTA_sec_Ssa1_Ydj1_Snl1_complex
   H2O + ATP + YNL268W_translocate_1 -> H+ + phosphate + ADP + YNL268W_translocate_2  (cytoplasm)

17127. YNL268W_Post_translation_PSTA_sec_SEC61SEC63C_complex
   YNL268W_translocate_2 -> YNL268W_translocate_3  (cytoplasm)

17128. YNL270C_Post_translation_PSTA_sec_RAC_complex
   YNL270C_peptide -> YNL270C_translocate_1  (cytoplasm)

17129. YNL270C_Post_translation_PSTA_sec_Ssa1_Ydj1_Snl1_complex
   H2O + ATP + YNL270C_translocate_1 -> H+ + phosphate + ADP + YNL270C_translocate_2  (cytoplasm)

17130. YNL270C_Post_translation_PSTA_sec_SEC61SEC63C_complex
   YNL270C_translocate_2 -> YNL270C_translocate_3  (cytoplasm)

17131. YNL274C folding into c (YNL274C_folding_c)
   YNL274C_peptide -> YNL274C_folding  (cytoplasm)

17132. YNL274C Misfolding (YNL274C_misfold_c)
   YNL274C_folding -> YNL274C_misfolding  (cytoplasm)

17133. YNL274C Misfolding (YNL274C_degradation_misfolding_c)
   YNL274C_misfolding -> YNL274C_subunit  (cytoplasm)

17134. r_YNL274C_subunit_degradation
   455 H2O + 455 ATP + YNL274C_subunit -> 455 H+ + 455 phosphate + 32 L-glutamate + 7 L-methionine + 21 L-alanine + 11 L-glutamine + 455 ADP + 16 L-aspartate + 28 L-glycine + 18 L-arginine + 18 L-asparagine + 18 L-serine + 4 L-cysteine + 11 L-histidine + 22 L-isoleucine + 18 L-proline + 18 L-threonine + 3 L-tryptophan + 5 L-tyrosine + 33 L-leucine + 23 L-lysine + 13 L-phenylalanine + 32 L-valine  (cytoplasm)

17135. YNL275W_Post_translation_PSTA_sec_RAC_complex
   YNL275W_peptide -> YNL275W_translocate_1  (cytoplasm)

17136. YNL275W_Post_translation_PSTA_sec_Ssa1_Ydj1_Snl1_complex
   H2O + ATP + YNL275W_translocate_1 -> H+ + phosphate + ADP + YNL275W_translocate_2  (cytoplasm)

17137. YNL275W_Post_translation_PSTA_sec_SEC61SEC63C_complex
   YNL275W_translocate_2 -> YNL275W_translocate_3  (cytoplasm)

17138. YNL277W folding into c (YNL277W_folding_c)
   YNL277W_peptide -> YNL277W_folding  (cytoplasm)

17139. YNL277W Misfolding (YNL277W_misfold_c)
   YNL277W_folding -> YNL277W_misfolding  (cytoplasm)

17140. YNL277W Misfolding (YNL277W_degradation_misfolding_c)
   YNL277W_misfolding -> YNL277W_subunit  (cytoplasm)

17141. r_YNL277W_subunit_degradation
   631 H2O + 631 ATP + YNL277W_subunit -> 631 H+ + 631 phosphate + 32 L-glutamate + 9 L-methionine + 37 L-alanine + 23 L-glutamine + 631 ADP + 25 L-aspartate + 32 L-glycine + 21 L-arginine + 20 L-asparagine + 51 L-serine + 7 L-cysteine + 9 L-histidine + 32 L-isoleucine + 19 L-proline + 32 L-threonine + 8 L-tryptophan + 16 L-tyrosine + 41 L-leucine + 25 L-lysine + 17 L-phenylalanine + 31 L-valine  (cytoplasm)

17142. YNL280C_Post_translation_PSTA_sec_RAC_complex
   YNL280C_peptide -> YNL280C_translocate_1  (cytoplasm)

17143. YNL280C_Post_translation_PSTA_sec_Ssa1_Ydj1_Snl1_complex
   H2O + ATP + YNL280C_translocate_1 -> H+ + phosphate + ADP + YNL280C_translocate_2  (cytoplasm)

17144. YNL280C_Post_translation_PSTA_sec_SEC61SEC63C_complex
   YNL280C_translocate_2 -> YNL280C_translocate_3  (cytoplasm)

17145. YNL316C folding into c (YNL316C_folding_c)
   YNL316C_peptide -> YNL316C_folding  (cytoplasm)

17146. YNL316C Misfolding (YNL316C_misfold_c)
   YNL316C_folding -> YNL316C_misfolding  (cytoplasm)

17147. YNL316C Misfolding (YNL316C_degradation_misfolding_c)
   YNL316C_misfolding -> YNL316C_subunit  (cytoplasm)

17148. r_YNL316C_subunit_degradation
   434 H2O + 434 ATP + YNL316C_subunit -> 434 H+ + 434 phosphate + 21 L-glutamate + 5 L-methionine + 18 L-alanine + 16 L-glutamine + 434 ADP + 20 L-aspartate + 11 L-glycine + 17 L-arginine + 21 L-asparagine + 28 L-serine + 8 L-cysteine + 11 L-histidine + 24 L-isoleucine + 16 L-proline + 21 L-threonine + 4 L-tryptophan + 13 L-tyrosine + 33 L-leucine + 16 L-lysine + 14 L-phenylalanine + 18 L-valine  (cytoplasm)

17149. YNL318C_Post_translation_PSTA_sec_RAC_complex
   YNL318C_peptide -> YNL318C_translocate_1  (cytoplasm)

17150. YNL318C_Post_translation_PSTA_sec_Ssa1_Ydj1_Snl1_complex
   H2O + ATP + YNL318C_translocate_1 -> H+ + phosphate + ADP + YNL318C_translocate_2  (cytoplasm)

17151. YNL318C_Post_translation_PSTA_sec_SEC61SEC63C_complex
   YNL318C_translocate_2 -> YNL318C_translocate_3  (cytoplasm)

17152. YNL325C_Post_translation_PSTA_sec_RAC_complex
   YNL325C_peptide -> YNL325C_translocate_1  (cytoplasm)

17153. YNL325C_Post_translation_PSTA_sec_Ssa1_Ydj1_Snl1_complex
   H2O + ATP + YNL325C_translocate_1 -> H+ + phosphate + ADP + YNL325C_translocate_2  (cytoplasm)

17154. YNL325C_Post_translation_PSTA_sec_SEC61SEC63C_complex
   YNL325C_translocate_2 -> YNL325C_translocate_3  (cytoplasm)

17155. YNL331C folding into c (YNL331C_folding_c)
   YNL331C_peptide -> YNL331C_folding  (cytoplasm)

17156. YNL331C Misfolding (YNL331C_misfold_c)
   YNL331C_folding -> YNL331C_misfolding  (cytoplasm)

17157. YNL331C Misfolding (YNL331C_degradation_misfolding_c)
   YNL331C_misfolding -> YNL331C_subunit  (cytoplasm)

17158. r_YNL331C_subunit_degradation
   488 H2O + 488 ATP + YNL331C_subunit -> 488 H+ + 488 phosphate + 28 L-glutamate + 12 L-methionine + 28 L-alanine + 11 L-glutamine + 488 ADP + 19 L-aspartate + 32 L-glycine + 17 L-arginine + 13 L-asparagine + 29 L-serine + 2 L-cysteine + 8 L-histidine + 27 L-isoleucine + 16 L-proline + 18 L-threonine + 9 L-tryptophan + 13 L-tyrosine + 31 L-leucine + 27 L-lysine + 14 L-phenylalanine + 23 L-valine  (cytoplasm)

17159. YNL333W folding into c (YNL333W_folding_c)
   YNL333W_peptide -> YNL333W_folding  (cytoplasm)

17160. YNL333W Misfolding (YNL333W_misfold_c)
   YNL333W_folding -> YNL333W_misfolding  (cytoplasm)

17161. YNL333W Misfolding (YNL333W_degradation_misfolding_c)
   YNL333W_misfolding -> YNL333W_subunit  (cytoplasm)

17162. r_YNL333W_subunit_degradation
   387 H2O + 387 ATP + YNL333W_subunit -> 387 H+ + 387 phosphate + 26 L-glutamate + 13 L-methionine + 34 L-alanine + 10 L-glutamine + 387 ADP + 15 L-aspartate + 26 L-glycine + 11 L-arginine + 7 L-asparagine + 16 L-serine + 5 L-cysteine + 6 L-histidine + 23 L-isoleucine + 11 L-proline + 14 L-threonine + 2 L-tryptophan + 3 L-tyrosine + 23 L-leucine + 22 L-lysine + 8 L-phenylalanine + 24 L-valine  (cytoplasm)

17163. YNL334C folding into c (YNL334C_folding_c)
   YNL334C_peptide -> YNL334C_folding  (cytoplasm)

17164. YNL334C Misfolding (YNL334C_misfold_c)
   YNL334C_folding -> YNL334C_misfolding  (cytoplasm)

17165. YNL334C Misfolding (YNL334C_degradation_misfolding_c)
   YNL334C_misfolding -> YNL334C_subunit  (cytoplasm)

17166. r_YNL334C_subunit_degradation
   288 H2O + 288 ATP + YNL334C_subunit -> 288 H+ + 288 phosphate + 15 L-glutamate + 5 L-methionine + 16 L-alanine + 10 L-glutamine + 288 ADP + 12 L-aspartate + 11 L-glycine + 9 L-arginine + 13 L-asparagine + 11 L-serine + 5 L-cysteine + 7 L-histidine + 16 L-isoleucine + 7 L-proline + 10 L-threonine + 2 L-tryptophan + 6 L-tyrosine + 19 L-leucine + 17 L-lysine + 13 L-phenylalanine + 19 L-valine  (cytoplasm)

17167. YNL335W folding into c (YNL335W_folding_c)
   YNL335W_peptide -> YNL335W_folding  (cytoplasm)

17168. YNL335W Misfolding (YNL335W_misfold_c)
   YNL335W_folding -> YNL335W_misfolding  (cytoplasm)

17169. YNL335W Misfolding (YNL335W_degradation_misfolding_c)
   YNL335W_misfolding -> YNL335W_subunit  (cytoplasm)

17170. r_YNL335W_subunit_degradation
   292 H2O + 292 ATP + YNL335W_subunit -> 292 H+ + 292 phosphate + 11 L-glutamate + 4 L-methionine + 18 L-alanine + 8 L-glutamine + 292 ADP + 14 L-aspartate + 12 L-glycine + 13 L-arginine + 12 L-asparagine + 13 L-serine + 3 L-cysteine + 6 L-histidine + 14 L-isoleucine + 11 L-proline + 20 L-threonine + 3 L-tryptophan + 9 L-tyrosine + 19 L-leucine + 7 L-lysine + 9 L-phenylalanine + 20 L-valine  (cytoplasm)

17171. YNR008W_Post_translation_PSTA_sec_RAC_complex
   YNR008W_peptide -> YNR008W_translocate_1  (cytoplasm)

17172. YNR008W_Post_translation_PSTA_sec_Ssa1_Ydj1_Snl1_complex
   H2O + ATP + YNR008W_translocate_1 -> H+ + phosphate + ADP + YNR008W_translocate_2  (cytoplasm)

17173. YNR008W_Post_translation_PSTA_sec_SEC61SEC63C_complex
   YNR008W_translocate_2 -> YNR008W_translocate_3  (cytoplasm)

17174. YNR012W folding into c (YNR012W_folding_c)
   YNR012W_peptide -> YNR012W_folding  (cytoplasm)

17175. YNR012W Misfolding (YNR012W_misfold_c)
   YNR012W_folding -> YNR012W_misfolding  (cytoplasm)

17176. YNR012W Misfolding (YNR012W_degradation_misfolding_c)
   YNR012W_misfolding -> YNR012W_subunit  (cytoplasm)

17177. r_YNR012W_subunit_degradation
   651 H2O + 651 ATP + YNR012W_subunit -> 651 H+ + 651 phosphate + 22 L-glutamate + 13 L-methionine + 32 L-alanine + 13 L-glutamine + 651 ADP + 35 L-aspartate + 25 L-glycine + 24 L-arginine + 32 L-asparagine + 35 L-serine + 8 L-cysteine + 12 L-histidine + 51 L-isoleucine + 22 L-proline + 22 L-threonine + 5 L-tryptophan + 14 L-tyrosine + 48 L-leucine + 34 L-lysine + 20 L-phenylalanine + 35 L-valine  (cytoplasm)

17178. YNR013C_Post_translation_PSTA_sec_RAC_complex
   YNR013C_peptide -> YNR013C_translocate_1  (cytoplasm)

17179. YNR013C_Post_translation_PSTA_sec_Ssa1_Ydj1_Snl1_complex
   H2O + ATP + YNR013C_translocate_1 -> H+ + phosphate + ADP + YNR013C_translocate_2  (cytoplasm)

17180. YNR013C_Post_translation_PSTA_sec_SEC61SEC63C_complex
   YNR013C_translocate_2 -> YNR013C_translocate_3  (cytoplasm)

17181. YNR016C_Post_translation_PSTA_sec_RAC_complex
   YNR016C_peptide -> YNR016C_translocate_1  (cytoplasm)

17182. YNR016C_Post_translation_PSTA_sec_Ssa1_Ydj1_Snl1_complex
   H2O + ATP + YNR016C_translocate_1 -> H+ + phosphate + ADP + YNR016C_translocate_2  (cytoplasm)

17183. YNR016C_Post_translation_PSTA_sec_SEC61SEC63C_complex
   YNR016C_translocate_2 -> YNR016C_translocate_3  (cytoplasm)

17184. YNR019W_Post_translation_PSTA_sec_RAC_complex
   YNR019W_peptide -> YNR019W_translocate_1  (cytoplasm)

17185. YNR019W_Post_translation_PSTA_sec_Ssa1_Ydj1_Snl1_complex
   H2O + ATP + YNR019W_translocate_1 -> H+ + phosphate + ADP + YNR019W_translocate_2  (cytoplasm)

17186. YNR019W_Post_translation_PSTA_sec_SEC61SEC63C_complex
   YNR019W_translocate_2 -> YNR019W_translocate_3  (cytoplasm)

17187. YNR027W folding into c (YNR027W_folding_c)
   YNR027W_peptide -> YNR027W_folding  (cytoplasm)

17188. YNR027W Misfolding (YNR027W_misfold_c)
   YNR027W_folding -> YNR027W_misfolding  (cytoplasm)

17189. YNR027W Misfolding (YNR027W_degradation_misfolding_c)
   YNR027W_misfolding -> YNR027W_subunit  (cytoplasm)

17190. r_YNR027W_subunit_degradation
   412 H2O + 412 ATP + YNR027W_subunit -> 412 H+ + 412 phosphate + 14 L-glutamate + 5 L-methionine + 16 L-alanine + 16 L-glutamine + 412 ADP + 21 L-aspartate + 21 L-glycine + 11 L-arginine + 11 L-asparagine + 26 L-serine + 6 L-cysteine + 6 L-histidine + 25 L-isoleucine + 9 L-proline + 18 L-threonine + 3 L-tryptophan + 11 L-tyrosine + 38 L-leucine + 22 L-lysine + 14 L-phenylalanine + 25 L-valine  (cytoplasm)

17191. YNR030W signal peptide recognition (YNR030W_co_translation_TC_sec_SRPC_complex)
   YNR030W_peptide -> YNR030W_translocate_1  (cytoplasm)

17192. YNR030W signal peptide recognition (YNR030W_co_translation_TC_sec_SRC_complex)
   YNR030W_translocate_1 -> YNR030W_translocate_2  (cytoplasm)

17193. Biding of YNR030W-SRPC-SRC to the translocator SEC61C SRCPC and SRC dissociation (YNR030W_co_translation_TC_sec_SEC61C_complex)
   2 H2O + 2 GTP + YNR030W_translocate_2 -> H+ + 2 phosphate + 2 GDP + YNR030W_translocate_3  (cytoplasm)

17194. Biding of YNR030W-SRPC-SRC to the translocator SEC61C alternative SRCPC and SRC dissociation (YNR030W_co_translation_TC_sec_SSH1C_complex)
   2 H2O + 2 GTP + YNR030W_translocate_2 -> H+ + 2 phosphate + 2 GDP + YNR030W_translocate_3  (cytoplasm)

17195. YNR033W folding into c (YNR033W_folding_c)
   YNR033W_peptide -> YNR033W_folding  (cytoplasm)

17196. YNR033W Misfolding (YNR033W_misfold_c)
   YNR033W_folding -> YNR033W_misfolding  (cytoplasm)

17197. YNR033W Misfolding (YNR033W_degradation_misfolding_c)
   YNR033W_misfolding -> YNR033W_subunit  (cytoplasm)

17198. r_YNR033W_subunit_degradation
   1023 H2O + 1023 ATP + YNR033W_subunit -> 1023 H+ + 1023 phosphate + 49 L-glutamate + 20 L-methionine + 32 L-alanine + 36 L-glutamine + 1023 ADP + 48 L-aspartate + 53 L-glycine + 23 L-arginine + 40 L-asparagine + 60 L-serine + 16 L-cysteine + 17 L-histidine + 54 L-isoleucine + 37 L-proline + 46 L-threonine + 11 L-tryptophan + 28 L-tyrosine + 76 L-leucine + 56 L-lysine + 34 L-phenylalanine + 52 L-valine  (cytoplasm)

17199. YNR043W folding into c (YNR043W_folding_c)
   YNR043W_peptide -> YNR043W_folding  (cytoplasm)

17200. YNR043W Misfolding (YNR043W_misfold_c)
   YNR043W_folding -> YNR043W_misfolding  (cytoplasm)

17201. YNR043W Misfolding (YNR043W_degradation_misfolding_c)
   YNR043W_misfolding -> YNR043W_subunit  (cytoplasm)

17202. r_YNR043W_subunit_degradation
   514 H2O + 514 ATP + YNR043W_subunit -> 514 H+ + 514 phosphate + 27 L-glutamate + 11 L-methionine + 37 L-alanine + 16 L-glutamine + 514 ADP + 22 L-aspartate + 18 L-glycine + 16 L-arginine + 16 L-asparagine + 38 L-serine + 5 L-cysteine + 7 L-histidine + 19 L-isoleucine + 15 L-proline + 31 L-threonine + 7 L-tryptophan + 10 L-tyrosine + 34 L-leucine + 25 L-lysine + 20 L-phenylalanine + 23 L-valine  (cytoplasm)

17203. YNR050C folding into c (YNR050C_folding_c)
   YNR050C_peptide -> YNR050C_folding  (cytoplasm)

17204. YNR050C Misfolding (YNR050C_misfold_c)
   YNR050C_folding -> YNR050C_misfolding  (cytoplasm)

17205. YNR050C Misfolding (YNR050C_degradation_misfolding_c)
   YNR050C_misfolding -> YNR050C_subunit  (cytoplasm)

17206. r_YNR050C_subunit_degradation
   579 H2O + 579 ATP + YNR050C_subunit -> 579 H+ + 579 phosphate + 25 L-glutamate + 10 L-methionine + 41 L-alanine + 6 L-glutamine + 579 ADP + 36 L-aspartate + 32 L-glycine + 15 L-arginine + 15 L-asparagine + 31 L-serine + 4 L-cysteine + 5 L-histidine + 28 L-isoleucine + 22 L-proline + 28 L-threonine + 6 L-tryptophan + 20 L-tyrosine + 44 L-leucine + 34 L-lysine + 14 L-phenylalanine + 31 L-valine  (cytoplasm)

17207. YNR056C_Post_translation_PSTA_sec_RAC_complex
   YNR056C_peptide -> YNR056C_translocate_1  (cytoplasm)

17208. YNR056C_Post_translation_PSTA_sec_Ssa1_Ydj1_Snl1_complex
   H2O + ATP + YNR056C_translocate_1 -> H+ + phosphate + ADP + YNR056C_translocate_2  (cytoplasm)

17209. YNR056C_Post_translation_PSTA_sec_SEC61SEC63C_complex
   YNR056C_translocate_2 -> YNR056C_translocate_3  (cytoplasm)

17210. YNR057C folding into c (YNR057C_folding_c)
   YNR057C_peptide -> YNR057C_folding  (cytoplasm)

17211. YNR057C Misfolding (YNR057C_misfold_c)
   YNR057C_folding -> YNR057C_misfolding  (cytoplasm)

17212. YNR057C Misfolding (YNR057C_degradation_misfolding_c)
   YNR057C_misfolding -> YNR057C_subunit  (cytoplasm)

17213. r_YNR057C_subunit_degradation
   308 H2O + 308 ATP + YNR057C_subunit -> 308 H+ + 308 phosphate + 17 L-glutamate + 6 L-methionine + 13 L-alanine + 16 L-glutamine + 308 ADP + 11 L-aspartate + 15 L-glycine + 4 L-arginine + 11 L-asparagine + 13 L-serine + 3 L-cysteine + 8 L-histidine + 11 L-isoleucine + 14 L-proline + 20 L-threonine + 5 L-tryptophan + 4 L-tyrosine + 24 L-leucine + 12 L-lysine + 7 L-phenylalanine + 24 L-valine  (cytoplasm)

17214. YNR058W folding into c (YNR058W_folding_c)
   YNR058W_peptide -> YNR058W_folding  (cytoplasm)

17215. YNR058W Misfolding (YNR058W_misfold_c)
   YNR058W_folding -> YNR058W_misfolding  (cytoplasm)

17216. YNR058W Misfolding (YNR058W_degradation_misfolding_c)
   YNR058W_misfolding -> YNR058W_subunit  (cytoplasm)

17217. r_YNR058W_subunit_degradation
   624 H2O + 624 ATP + YNR058W_subunit -> 624 H+ + 624 phosphate + 28 L-glutamate + 15 L-methionine + 25 L-alanine + 22 L-glutamine + 624 ADP + 25 L-aspartate + 32 L-glycine + 10 L-arginine + 23 L-asparagine + 35 L-serine + 12 L-cysteine + 18 L-histidine + 33 L-isoleucine + 23 L-proline + 22 L-threonine + 7 L-tryptophan + 17 L-tyrosine + 41 L-leucine + 33 L-lysine + 19 L-phenylalanine + 41 L-valine  (cytoplasm)

17218. YNR060W signal peptide recognition (YNR060W_co_translation_TC_sec_SRPC_complex)
   YNR060W_peptide -> YNR060W_translocate_1  (cytoplasm)

17219. YNR060W signal peptide recognition (YNR060W_co_translation_TC_sec_SRC_complex)
   YNR060W_translocate_1 -> YNR060W_translocate_2  (cytoplasm)

17220. Biding of YNR060W-SRPC-SRC to the translocator SEC61C SRCPC and SRC dissociation (YNR060W_co_translation_TC_sec_SEC61C_complex)
   2 H2O + 2 GTP + YNR060W_translocate_2 -> H+ + 2 phosphate + 2 GDP + YNR060W_translocate_3  (cytoplasm)

17221. Biding of YNR060W-SRPC-SRC to the translocator SEC61C alternative SRCPC and SRC dissociation (YNR060W_co_translation_TC_sec_SSH1C_complex)
   2 H2O + 2 GTP + YNR060W_translocate_2 -> H+ + 2 phosphate + 2 GDP + YNR060W_translocate_3  (cytoplasm)

17222. YNR060W_ERNG_NG_OSTC_complex ER N-glycosylation (YNR060W_ERNG_NG_sec_OSTC_complex)
   6 Glucose(3)Mannose(9)GlucoseNAc(2)-PP-dolichol + YNR060W -> 6 dolichyl phosphate + YNR060W_G3M9  (endoplasmic reticulum)

17223. YNR060W_ERNG_FLI_NG_Cwh41p_complex ER Glycan trimming I (YNR060W_ERNG_FLI_NG_sec_Cwh41p_complex)
   6 H2O + YNR060W_G3M9 -> 6 D-glucose + YNR060W_G2M9  (endoplasmic reticulum)

17224. YNR060W_ERNG_FLII_NG_Rot2p_complex ER Glycan trimming II (YNR060W_ERNG_FLII_NG_sec_Rot2p_complex)
   6 H2O + YNR060W_G2M9 -> 6 D-glucose + YNR060W_G1M9  (endoplasmic reticulum)

17225. YNR060W_ERNG_FLIII_NG_Rot2p_complex ER Glycan trimming III (YNR060W_ERNG_FLIII_NG_sec_Rot2p_complex)
   6 H2O + YNR060W_G1M9 -> 6 D-glucose + YNR060W_M9  (endoplasmic reticulum)

17226. YNR060W_ERNG_FLIV_NG_Mns1p_complex ER demanosylation I (YNR060W_ERNG_FLIV_NG_sec_Mns1p_complex)
   6 H2O + YNR060W_M9 -> 6 D-mannose + YNR060W_M8  (endoplasmic reticulum)

17227. YNR060W_M8_COPII_TransM_ERGL1B_sec_Sec12p_Sar1p_Sec23p_Sec24p_Bet1p_Bos1p_complex Pre budding complex forming for soluble proteins (YNR060W_COPII_TransM_ERGL1B_sec_Sec12p_Sar1p_Sec23p_Sec24p_Bet1p_Bos1p_complex)
   H2O + GTP + YNR060W_M8 -> H+ + phosphate + GDP + YNR060W_M8_COP_coated  (endoplasmic reticulum)

17228. YNR060W M9 ERAD misfold sec Kar2p complex (YNR060W_misfold_ERAD_sec_Kar2p_complex)
   18 H2O + 18 ATP + YNR060W_M9 -> 18 H+ + 18 phosphate + 18 ADP + YNR060W_M9_misf  (endoplasmic reticulum)

17229. YNR060W M9 ERAD2B (YNR060W_ERAD2B)
   YNR060W_M9_misf -> YNR060W_M9_misf_G1  (endoplasmic reticulum)

17230. YNR060W_M9_ER demanosylation_s_ERAD3A_sec_Mns1p_complex (YNR060W_ERAD3A_sec_Mns1p_complex)
   6 H2O + YNR060W_M9_misf_G1 -> 6 D-mannose + YNR060W_M9_misf_G2  (endoplasmic reticulum)

17231. YNR060W_M9_ERNG_FL_NG_Htm1p_Pdi1P complex ER demanosylation (YNR060W_ERAD4A_sec_Mnl1p_Pdi1p_complex)
   6 H2O + YNR060W_M9_misf_G2 -> 6 D-mannose + YNR060W_M9_misf_G3  (endoplasmic reticulum)

17232. YNR060W M9 GPImisfoldII (YNR060W_ERAD5B)
   YNR060W_M9_misf_G3 -> YNR060W_M9_misf_G4  (endoplasmic reticulum)

17233. YNR060W_M9_Survaliancecplx formation of misfoled protein_Yos9p_Hrd3p_Hrd1p_Usa1p_Der1p (YNR060W_ERADL_sec_Cue1p_Ubc6p_Ubc7p_Yos9p_Hrd1p_Hrd3p_Der1p_Usa1p_complex)
   YNR060W_M9_misf_G4 -> YNR060W_M9_misf_G5  (endoplasmic reticulum)

17234. YNR060W M9 cycle accumulation (YNR060W_cycle_accumulation)
   YNR060W_M9_misf -> YNR060W_M9_misf2  (endoplasmic reticulum)

17235. YNR060W M9 cycle accumulation sec acc kar2p complex (YNR060W_cycle_accumulation_sec_acc_Kar2p_complex)
   180 H2O + 180 ATP + YNR060W_M9_misf2 -> 180 H+ + 180 phosphate + 180 ADP + YNR060W_M9_misfolding_acc  (endoplasmic reticulum)

17236. YNR067C signal peptide recognition (YNR067C_co_translation_TC_sec_SRPC_complex)
   YNR067C_peptide -> YNR067C_translocate_1  (cytoplasm)

17237. YNR067C signal peptide recognition (YNR067C_co_translation_TC_sec_SRC_complex)
   YNR067C_translocate_1 -> YNR067C_translocate_2  (cytoplasm)

17238. Biding of YNR067C-SRPC-SRC to the translocator SEC61C SRCPC and SRC dissociation (YNR067C_co_translation_TC_sec_SEC61C_complex)
   2 H2O + 2 GTP + YNR067C_translocate_2 -> H+ + 2 phosphate + 2 GDP + YNR067C_translocate_3  (cytoplasm)

17239. Biding of YNR067C-SRPC-SRC to the translocator SEC61C alternative SRCPC and SRC dissociation (YNR067C_co_translation_TC_sec_SSH1C_complex)
   2 H2O + 2 GTP + YNR067C_translocate_2 -> H+ + 2 phosphate + 2 GDP + YNR067C_translocate_3  (cytoplasm)

17240. YNR067C_ERNG_NG_OSTC_complex ER N-glycosylation (YNR067C_ERNG_NG_sec_OSTC_complex)
   10 Glucose(3)Mannose(9)GlucoseNAc(2)-PP-dolichol + YNR067C -> 10 dolichyl phosphate + YNR067C_G3M9  (endoplasmic reticulum)

17241. YNR067C_ERNG_FLI_NG_Cwh41p_complex ER Glycan trimming I (YNR067C_ERNG_FLI_NG_sec_Cwh41p_complex)
   10 H2O + YNR067C_G3M9 -> 10 D-glucose + YNR067C_G2M9  (endoplasmic reticulum)

17242. YNR067C_ERNG_FLII_NG_Rot2p_complex ER Glycan trimming II (YNR067C_ERNG_FLII_NG_sec_Rot2p_complex)
   10 H2O + YNR067C_G2M9 -> 10 D-glucose + YNR067C_G1M9  (endoplasmic reticulum)

17243. YNR067C_ERNG_FLIII_NG_Rot2p_complex ER Glycan trimming III (YNR067C_ERNG_FLIII_NG_sec_Rot2p_complex)
   10 H2O + YNR067C_G1M9 -> 10 D-glucose + YNR067C_M9  (endoplasmic reticulum)

17244. YNR067C_ERNG_FLIV_NG_Mns1p_complex ER demanosylation I (YNR067C_ERNG_FLIV_NG_sec_Mns1p_complex)
   10 H2O + YNR067C_M9 -> 10 D-mannose + YNR067C_M8  (endoplasmic reticulum)

17245. YNR067C_M8_s_COPII_normal_ERGL1A_sec_Sec12p_Sar1p_Sec23p_Sec24p_Erv29p_Bet1p_Bos1p_complex Pre budding complex forming for soluble proteins (YNR067C_COPII_normal_ERGL1A_sec_Sec12p_Sar1p_Sec23p_Sec24p_Erv29p_Bet1p_Bos1p_complex)
   H2O + GTP + YNR067C_M8 -> H+ + phosphate + GDP + YNR067C_M8_COP_coated  (endoplasmic reticulum)

17246. YNR067C M9 ERAD misfold sec Kar2p complex (YNR067C_misfold_ERAD_sec_Kar2p_complex)
   28 H2O + 28 ATP + YNR067C_M9 -> 28 H+ + 28 phosphate + 28 ADP + YNR067C_M9_misf  (endoplasmic reticulum)

17247. YNR067C M9 ERAD2B (YNR067C_ERAD2B)
   YNR067C_M9_misf -> YNR067C_M9_misf_G1  (endoplasmic reticulum)

17248. YNR067C_M9_ER demanosylation_s_ERAD3A_sec_Mns1p_complex (YNR067C_ERAD3A_sec_Mns1p_complex)
   10 H2O + YNR067C_M9_misf_G1 -> 10 D-mannose + YNR067C_M9_misf_G2  (endoplasmic reticulum)

17249. YNR067C_M9_ERNG_FL_NG_Htm1p_Pdi1P complex ER demanosylation (YNR067C_ERAD4A_sec_Mnl1p_Pdi1p_complex)
   10 H2O + YNR067C_M9_misf_G2 -> 10 D-mannose + YNR067C_M9_misf_G3  (endoplasmic reticulum)

17250. YNR067C M9 GPImisfoldII (YNR067C_ERAD5B)
   YNR067C_M9_misf_G3 -> YNR067C_M9_misf_G4  (endoplasmic reticulum)

17251. YNR067C_M9_Survaliancecplx formation of misfoled protein_Yos9p_Hrd3p_Hrd1p_Usa1p_Der1p (YNR067C_ERADL_sec_Cue1p_Ubc6p_Ubc7p_Yos9p_Hrd1p_Hrd3p_Der1p_Usa1p_complex)
   YNR067C_M9_misf_G4 -> YNR067C_M9_misf_G5  (endoplasmic reticulum)

17252. YNR067C M9 cycle accumulation (YNR067C_cycle_accumulation)
   YNR067C_M9_misf -> YNR067C_M9_misf2  (endoplasmic reticulum)

17253. YNR067C M9 cycle accumulation sec acc kar2p complex (YNR067C_cycle_accumulation_sec_acc_Kar2p_complex)
   280 H2O + 280 ATP + YNR067C_M9_misf2 -> 280 H+ + 280 phosphate + 280 ADP + YNR067C_M9_misfolding_acc  (endoplasmic reticulum)

17254. YNR072W_Post_translation_PSTA_sec_RAC_complex
   YNR072W_peptide -> YNR072W_translocate_1  (cytoplasm)

17255. YNR072W_Post_translation_PSTA_sec_Ssa1_Ydj1_Snl1_complex
   H2O + ATP + YNR072W_translocate_1 -> H+ + phosphate + ADP + YNR072W_translocate_2  (cytoplasm)

17256. YNR072W_Post_translation_PSTA_sec_SEC61SEC63C_complex
   YNR072W_translocate_2 -> YNR072W_translocate_3  (cytoplasm)

17257. YNR073C folding into c (YNR073C_folding_c)
   YNR073C_peptide -> YNR073C_folding  (cytoplasm)

17258. YNR073C Misfolding (YNR073C_misfold_c)
   YNR073C_folding -> YNR073C_misfolding  (cytoplasm)

17259. YNR073C Misfolding (YNR073C_degradation_misfolding_c)
   YNR073C_misfolding -> YNR073C_subunit  (cytoplasm)

17260. r_YNR073C_subunit_degradation
   652 H2O + 652 ATP + YNR073C_subunit -> 652 H+ + 652 phosphate + 33 L-glutamate + 21 L-methionine + 36 L-alanine + 11 L-glutamine + 652 ADP + 33 L-aspartate + 30 L-glycine + 20 L-arginine + 18 L-asparagine + 22 L-serine + 7 L-cysteine + 13 L-histidine + 27 L-isoleucine + 31 L-proline + 32 L-threonine + 6 L-tryptophan + 24 L-tyrosine + 47 L-leucine + 36 L-lysine + 14 L-phenylalanine + 42 L-valine  (cytoplasm)

17261. YOL011W signal peptide recognition (YOL011W_co_translation_TC_sec_SRPC_complex)
   YOL011W_peptide -> YOL011W_translocate_1  (cytoplasm)

17262. YOL011W signal peptide recognition (YOL011W_co_translation_TC_sec_SRC_complex)
   YOL011W_translocate_1 -> YOL011W_translocate_2  (cytoplasm)

17263. Biding of YOL011W-SRPC-SRC to the translocator SEC61C SRCPC and SRC dissociation (YOL011W_co_translation_TC_sec_SEC61C_complex)
   2 H2O + 2 GTP + YOL011W_translocate_2 -> H+ + 2 phosphate + 2 GDP + YOL011W_translocate_3  (cytoplasm)

17264. Biding of YOL011W-SRPC-SRC to the translocator SEC61C alternative SRCPC and SRC dissociation (YOL011W_co_translation_TC_sec_SSH1C_complex)
   2 H2O + 2 GTP + YOL011W_translocate_2 -> H+ + 2 phosphate + 2 GDP + YOL011W_translocate_3  (cytoplasm)

17265. YOL020W_Post_translation_PSTA_sec_RAC_complex
   YOL020W_peptide -> YOL020W_translocate_1  (cytoplasm)

17266. YOL020W_Post_translation_PSTA_sec_Ssa1_Ydj1_Snl1_complex
   H2O + ATP + YOL020W_translocate_1 -> H+ + phosphate + ADP + YOL020W_translocate_2  (cytoplasm)

17267. YOL020W_Post_translation_PSTA_sec_SEC61SEC63C_complex
   YOL020W_translocate_2 -> YOL020W_translocate_3  (cytoplasm)

17268. YOL049W folding into c (YOL049W_folding_c)
   YOL049W_peptide -> YOL049W_folding  (cytoplasm)

17269. YOL049W Misfolding (YOL049W_misfold_c)
   YOL049W_folding -> YOL049W_misfolding  (cytoplasm)

17270. YOL049W Misfolding (YOL049W_degradation_misfolding_c)
   YOL049W_misfolding -> YOL049W_subunit  (cytoplasm)

17271. r_YOL049W_subunit_degradation
   638 H2O + 638 ATP + YOL049W_subunit -> 638 H+ + 638 phosphate + 37 L-glutamate + 6 L-methionine + 25 L-alanine + 22 L-glutamine + 638 ADP + 30 L-aspartate + 26 L-glycine + 18 L-arginine + 29 L-asparagine + 42 L-serine + 3 L-cysteine + 4 L-histidine + 31 L-isoleucine + 21 L-proline + 26 L-threonine + 4 L-tryptophan + 25 L-tyrosine + 53 L-leucine + 42 L-lysine + 22 L-phenylalanine + 26 L-valine  (cytoplasm)

17272. YOL055C folding into c (YOL055C_folding_c)
   YOL055C_peptide -> YOL055C_folding  (cytoplasm)

17273. YOL055C Misfolding (YOL055C_misfold_c)
   YOL055C_folding -> YOL055C_misfolding  (cytoplasm)

17274. YOL055C Misfolding (YOL055C_degradation_misfolding_c)
   YOL055C_misfolding -> YOL055C_subunit  (cytoplasm)

17275. r_YOL055C_subunit_degradation
   716 H2O + 716 ATP + YOL055C_subunit -> 716 H+ + 716 phosphate + 44 L-glutamate + 11 L-methionine + 43 L-alanine + 14 L-glutamine + 716 ADP + 25 L-aspartate + 36 L-glycine + 14 L-arginine + 25 L-asparagine + 26 L-serine + 14 L-cysteine + 13 L-histidine + 35 L-isoleucine + 28 L-proline + 39 L-threonine + 6 L-tryptophan + 26 L-tyrosine + 48 L-leucine + 45 L-lysine + 17 L-phenylalanine + 43 L-valine  (cytoplasm)

17276. YOL058W folding into c (YOL058W_folding_c)
   YOL058W_peptide -> YOL058W_folding  (cytoplasm)

17277. YOL058W Misfolding (YOL058W_misfold_c)
   YOL058W_folding -> YOL058W_misfolding  (cytoplasm)

17278. YOL058W Misfolding (YOL058W_degradation_misfolding_c)
   YOL058W_misfolding -> YOL058W_subunit  (cytoplasm)

17279. r_YOL058W_subunit_degradation
   546 H2O + 546 ATP + YOL058W_subunit -> 546 H+ + 546 phosphate + 27 L-glutamate + 8 L-methionine + 32 L-alanine + 16 L-glutamine + 546 ADP + 32 L-aspartate + 27 L-glycine + 20 L-arginine + 13 L-asparagine + 22 L-serine + 9 L-cysteine + 3 L-histidine + 24 L-isoleucine + 21 L-proline + 27 L-threonine + 4 L-tryptophan + 17 L-tyrosine + 37 L-leucine + 33 L-lysine + 17 L-phenylalanine + 32 L-valine  (cytoplasm)

17280. YOL059W folding into c (YOL059W_folding_c)
   YOL059W_peptide -> YOL059W_folding  (cytoplasm)

17281. YOL059W Misfolding (YOL059W_misfold_c)
   YOL059W_folding -> YOL059W_misfolding  (cytoplasm)

17282. YOL059W Misfolding (YOL059W_degradation_misfolding_c)
   YOL059W_misfolding -> YOL059W_subunit  (cytoplasm)

17283. r_YOL059W_subunit_degradation
   572 H2O + 572 ATP + YOL059W_subunit -> 572 H+ + 572 phosphate + 30 L-glutamate + 9 L-methionine + 32 L-alanine + 18 L-glutamine + 572 ADP + 21 L-aspartate + 29 L-glycine + 21 L-arginine + 19 L-asparagine + 23 L-serine + 7 L-cysteine + 21 L-histidine + 31 L-isoleucine + 17 L-proline + 25 L-threonine + 5 L-tryptophan + 13 L-tyrosine + 44 L-leucine + 26 L-lysine + 16 L-phenylalanine + 34 L-valine  (cytoplasm)

17284. YOL061W folding into c (YOL061W_folding_c)
   YOL061W_peptide -> YOL061W_folding  (cytoplasm)

17285. YOL061W Misfolding (YOL061W_misfold_c)
   YOL061W_folding -> YOL061W_misfolding  (cytoplasm)

17286. YOL061W Misfolding (YOL061W_degradation_misfolding_c)
   YOL061W_misfolding -> YOL061W_subunit  (cytoplasm)

17287. r_YOL061W_subunit_degradation
   644 H2O + 644 ATP + YOL061W_subunit -> 644 H+ + 644 phosphate + 18 L-glutamate + 11 L-methionine + 37 L-alanine + 21 L-glutamine + 644 ADP + 29 L-aspartate + 32 L-glycine + 20 L-arginine + 23 L-asparagine + 57 L-serine + 7 L-cysteine + 11 L-histidine + 40 L-isoleucine + 27 L-proline + 37 L-threonine + 2 L-tryptophan + 12 L-tyrosine + 41 L-leucine + 26 L-lysine + 14 L-phenylalanine + 32 L-valine  (cytoplasm)

17288. YOL064C folding into c (YOL064C_folding_c)
   YOL064C_peptide -> YOL064C_folding  (cytoplasm)

17289. YOL064C Misfolding (YOL064C_misfold_c)
   YOL064C_folding -> YOL064C_misfolding  (cytoplasm)

17290. YOL064C Misfolding (YOL064C_degradation_misfolding_c)
   YOL064C_misfolding -> YOL064C_subunit  (cytoplasm)

17291. r_YOL064C_subunit_degradation
   464 H2O + 464 ATP + YOL064C_subunit -> 464 H+ + 464 phosphate + 19 L-glutamate + 4 L-methionine + 26 L-alanine + 12 L-glutamine + 464 ADP + 28 L-aspartate + 29 L-glycine + 14 L-arginine + 16 L-asparagine + 30 L-serine + 6 L-cysteine + 11 L-histidine + 25 L-isoleucine + 9 L-proline + 18 L-threonine + 3 L-tryptophan + 10 L-tyrosine + 35 L-leucine + 25 L-lysine + 13 L-phenylalanine + 25 L-valine  (cytoplasm)

17292. YOL065C_Post_translation_PSTA_sec_RAC_complex
   YOL065C_peptide -> YOL065C_translocate_1  (cytoplasm)

17293. YOL065C_Post_translation_PSTA_sec_Ssa1_Ydj1_Snl1_complex
   H2O + ATP + YOL065C_translocate_1 -> H+ + phosphate + ADP + YOL065C_translocate_2  (cytoplasm)

17294. YOL065C_Post_translation_PSTA_sec_SEC61SEC63C_complex
   YOL065C_translocate_2 -> YOL065C_translocate_3  (cytoplasm)

17295. YOL066C folding into c (YOL066C_folding_c)
   YOL066C_peptide -> YOL066C_folding  (cytoplasm)

17296. YOL066C Misfolding (YOL066C_misfold_c)
   YOL066C_folding -> YOL066C_misfolding  (cytoplasm)

17297. YOL066C Misfolding (YOL066C_degradation_misfolding_c)
   YOL066C_misfolding -> YOL066C_subunit  (cytoplasm)

17298. r_YOL066C_subunit_degradation
   768 H2O + 768 ATP + YOL066C_subunit -> 768 H+ + 768 phosphate + 45 L-glutamate + 13 L-methionine + 31 L-alanine + 15 L-glutamine + 768 ADP + 40 L-aspartate + 37 L-glycine + 34 L-arginine + 32 L-asparagine + 32 L-serine + 13 L-cysteine + 18 L-histidine + 32 L-isoleucine + 37 L-proline + 39 L-threonine + 6 L-tryptophan + 24 L-tyrosine + 42 L-leucine + 42 L-lysine + 20 L-phenylalanine + 40 L-valine  (cytoplasm)

17299. YOL075C_Post_translation_PSTA_sec_RAC_complex
   YOL075C_peptide -> YOL075C_translocate_1  (cytoplasm)

17300. YOL075C_Post_translation_PSTA_sec_Ssa1_Ydj1_Snl1_complex
   H2O + ATP + YOL075C_translocate_1 -> H+ + phosphate + ADP + YOL075C_translocate_2  (cytoplasm)

17301. YOL075C_Post_translation_PSTA_sec_SEC61SEC63C_complex
   YOL075C_translocate_2 -> YOL075C_translocate_3  (cytoplasm)

17302. YOL075C_ERNG_NG_OSTC_complex ER N-glycosylation (YOL075C_ERNG_NG_sec_OSTC_complex)
   9 Glucose(3)Mannose(9)GlucoseNAc(2)-PP-dolichol + YOL075C -> 9 dolichyl phosphate + YOL075C_G3M9  (endoplasmic reticulum)

17303. YOL075C_ERNG_FLI_NG_Cwh41p_complex ER Glycan trimming I (YOL075C_ERNG_FLI_NG_sec_Cwh41p_complex)
   9 H2O + YOL075C_G3M9 -> 9 D-glucose + YOL075C_G2M9  (endoplasmic reticulum)

17304. YOL075C_ERNG_FLII_NG_Rot2p_complex ER Glycan trimming II (YOL075C_ERNG_FLII_NG_sec_Rot2p_complex)
   9 H2O + YOL075C_G2M9 -> 9 D-glucose + YOL075C_G1M9  (endoplasmic reticulum)

17305. YOL075C_ERNG_FLIII_NG_Rot2p_complex ER Glycan trimming III (YOL075C_ERNG_FLIII_NG_sec_Rot2p_complex)
   9 H2O + YOL075C_G1M9 -> 9 D-glucose + YOL075C_M9  (endoplasmic reticulum)

17306. YOL075C_ERNG_FLIV_NG_Mns1p_complex ER demanosylation I (YOL075C_ERNG_FLIV_NG_sec_Mns1p_complex)
   9 H2O + YOL075C_M9 -> 9 D-mannose + YOL075C_M8  (endoplasmic reticulum)

17307. YOL075C_M8_COPII_TransM_ERGL1B_sec_Sec12p_Sar1p_Sec23p_Sec24p_Bet1p_Bos1p_complex Pre budding complex forming for soluble proteins (YOL075C_COPII_TransM_ERGL1B_sec_Sec12p_Sar1p_Sec23p_Sec24p_Bet1p_Bos1p_complex)
   H2O + GTP + YOL075C_M8 -> H+ + phosphate + GDP + YOL075C_M8_COP_coated  (endoplasmic reticulum)

17308. YOL075C M9 ERAD misfold sec Kar2p complex (YOL075C_misfold_ERAD_sec_Kar2p_complex)
   32 H2O + 32 ATP + YOL075C_M9 -> 32 H+ + 32 phosphate + 32 ADP + YOL075C_M9_misf  (endoplasmic reticulum)

17309. YOL075C M9 ERAD2B (YOL075C_ERAD2B)
   YOL075C_M9_misf -> YOL075C_M9_misf_G1  (endoplasmic reticulum)

17310. YOL075C_M9_ER demanosylation_s_ERAD3A_sec_Mns1p_complex (YOL075C_ERAD3A_sec_Mns1p_complex)
   9 H2O + YOL075C_M9_misf_G1 -> 9 D-mannose + YOL075C_M9_misf_G2  (endoplasmic reticulum)

17311. YOL075C_M9_ERNG_FL_NG_Htm1p_Pdi1P complex ER demanosylation (YOL075C_ERAD4A_sec_Mnl1p_Pdi1p_complex)
   9 H2O + YOL075C_M9_misf_G2 -> 9 D-mannose + YOL075C_M9_misf_G3  (endoplasmic reticulum)

17312. YOL075C M9 GPImisfoldII (YOL075C_ERAD5B)
   YOL075C_M9_misf_G3 -> YOL075C_M9_misf_G4  (endoplasmic reticulum)

17313. YOL075C_M9_Survaliancecplx formation of misfoled protein_Yos9p_Hrd3p_Hrd1p_Usa1p_Der1p (YOL075C_ERADL_sec_Cue1p_Ubc6p_Ubc7p_Yos9p_Hrd1p_Hrd3p_Der1p_Usa1p_complex)
   YOL075C_M9_misf_G4 -> YOL075C_M9_misf_G5  (endoplasmic reticulum)

17314. YOL075C M9 cycle accumulation (YOL075C_cycle_accumulation)
   YOL075C_M9_misf -> YOL075C_M9_misf2  (endoplasmic reticulum)

17315. YOL075C M9 cycle accumulation sec acc kar2p complex (YOL075C_cycle_accumulation_sec_acc_Kar2p_complex)
   320 H2O + 320 ATP + YOL075C_M9_misf2 -> 320 H+ + 320 phosphate + 320 ADP + YOL075C_M9_misfolding_acc  (endoplasmic reticulum)

17316. YOL086C folding into c (YOL086C_folding_c)
   YOL086C_peptide -> YOL086C_folding  (cytoplasm)

17317. YOL086C Misfolding (YOL086C_misfold_c)
   YOL086C_folding -> YOL086C_misfolding  (cytoplasm)

17318. YOL086C Misfolding (YOL086C_degradation_misfolding_c)
   YOL086C_misfolding -> YOL086C_subunit  (cytoplasm)

17319. r_YOL086C_subunit_degradation
   452 H2O + 452 ATP + YOL086C_subunit -> 452 H+ + 452 phosphate + 20 L-glutamate + 8 L-methionine + 35 L-alanine + 9 L-glutamine + 452 ADP + 16 L-aspartate + 44 L-glycine + 8 L-arginine + 11 L-asparagine + 21 L-serine + 8 L-cysteine + 10 L-histidine + 21 L-isoleucine + 13 L-proline + 14 L-threonine + 5 L-tryptophan + 14 L-tyrosine + 24 L-leucine + 24 L-lysine + 8 L-phenylalanine + 36 L-valine  (cytoplasm)

17320. YOL092W_Post_translation_PSTA_sec_RAC_complex
   YOL092W_peptide -> YOL092W_translocate_1  (cytoplasm)

17321. YOL092W_Post_translation_PSTA_sec_Ssa1_Ydj1_Snl1_complex
   H2O + ATP + YOL092W_translocate_1 -> H+ + phosphate + ADP + YOL092W_translocate_2  (cytoplasm)

17322. YOL092W_Post_translation_PSTA_sec_SEC61SEC63C_complex
   YOL092W_translocate_2 -> YOL092W_translocate_3  (cytoplasm)

17323. YOL092W_ERNG_NG_OSTC_complex ER N-glycosylation (YOL092W_ERNG_NG_sec_OSTC_complex)
   3 Glucose(3)Mannose(9)GlucoseNAc(2)-PP-dolichol + YOL092W -> 3 dolichyl phosphate + YOL092W_G3M9  (endoplasmic reticulum)

17324. YOL092W_ERNG_FLI_NG_Cwh41p_complex ER Glycan trimming I (YOL092W_ERNG_FLI_NG_sec_Cwh41p_complex)
   3 H2O + YOL092W_G3M9 -> 3 D-glucose + YOL092W_G2M9  (endoplasmic reticulum)

17325. YOL092W_ERNG_FLII_NG_Rot2p_complex ER Glycan trimming II (YOL092W_ERNG_FLII_NG_sec_Rot2p_complex)
   3 H2O + YOL092W_G2M9 -> 3 D-glucose + YOL092W_G1M9  (endoplasmic reticulum)

17326. YOL092W_ERNG_FLIII_NG_Rot2p_complex ER Glycan trimming III (YOL092W_ERNG_FLIII_NG_sec_Rot2p_complex)
   3 H2O + YOL092W_G1M9 -> 3 D-glucose + YOL092W_M9  (endoplasmic reticulum)

17327. YOL092W_ERNG_FLIV_NG_Mns1p_complex ER demanosylation I (YOL092W_ERNG_FLIV_NG_sec_Mns1p_complex)
   3 H2O + YOL092W_M9 -> 3 D-mannose + YOL092W_M8  (endoplasmic reticulum)

17328. YOL092W_M8_COPII_TransM_ERGL1B_sec_Sec12p_Sar1p_Sec23p_Sec24p_Bet1p_Bos1p_complex Pre budding complex forming for soluble proteins (YOL092W_COPII_TransM_ERGL1B_sec_Sec12p_Sar1p_Sec23p_Sec24p_Bet1p_Bos1p_complex)
   H2O + GTP + YOL092W_M8 -> H+ + phosphate + GDP + YOL092W_M8_COP_coated  (endoplasmic reticulum)

17329. YOL092W M9 ERAD misfold sec Kar2p complex (YOL092W_misfold_ERAD_sec_Kar2p_complex)
   8 H2O + 8 ATP + YOL092W_M9 -> 8 H+ + 8 phosphate + 8 ADP + YOL092W_M9_misf  (endoplasmic reticulum)

17330. YOL092W M9 ERAD2B (YOL092W_ERAD2B)
   YOL092W_M9_misf -> YOL092W_M9_misf_G1  (endoplasmic reticulum)

17331. YOL092W_M9_ER demanosylation_s_ERAD3A_sec_Mns1p_complex (YOL092W_ERAD3A_sec_Mns1p_complex)
   3 H2O + YOL092W_M9_misf_G1 -> 3 D-mannose + YOL092W_M9_misf_G2  (endoplasmic reticulum)

17332. YOL092W_M9_ERNG_FL_NG_Htm1p_Pdi1P complex ER demanosylation (YOL092W_ERAD4A_sec_Mnl1p_Pdi1p_complex)
   3 H2O + YOL092W_M9_misf_G2 -> 3 D-mannose + YOL092W_M9_misf_G3  (endoplasmic reticulum)

17333. YOL092W M9 GPImisfoldII (YOL092W_ERAD5B)
   YOL092W_M9_misf_G3 -> YOL092W_M9_misf_G4  (endoplasmic reticulum)

17334. YOL092W_M9_Survaliancecplx formation of misfoled protein_Yos9p_Hrd3p_Hrd1p_Usa1p_Der1p (YOL092W_ERADL_sec_Cue1p_Ubc6p_Ubc7p_Yos9p_Hrd1p_Hrd3p_Der1p_Usa1p_complex)
   YOL092W_M9_misf_G4 -> YOL092W_M9_misf_G5  (endoplasmic reticulum)

17335. YOL092W M9 cycle accumulation (YOL092W_cycle_accumulation)
   YOL092W_M9_misf -> YOL092W_M9_misf2  (endoplasmic reticulum)

17336. YOL092W M9 cycle accumulation sec acc kar2p complex (YOL092W_cycle_accumulation_sec_acc_Kar2p_complex)
   80 H2O + 80 ATP + YOL092W_M9_misf2 -> 80 H+ + 80 phosphate + 80 ADP + YOL092W_M9_misfolding_acc  (endoplasmic reticulum)

17337. YOL097C folding into c (YOL097C_folding_c)
   YOL097C_peptide -> YOL097C_folding  (cytoplasm)

17338. YOL097C Misfolding (YOL097C_misfold_c)
   YOL097C_folding -> YOL097C_misfolding  (cytoplasm)